One subsystem of bin_007 (David-Lee86/min-com-choc), a genome-scale metabolic model of an organism or community that the file does not name: 6 reactions and 6 genes.

- ATP + GDP => ADP + GTP in the cytosol. ATP:nucleoside-diphosphate phosphatransferase, encoded by bin_007_contig14_507459_507884_+.
- ATP + GTP => pppGpp + AMP + H+ in the cytosol. ATP:GTP 3'-pyrophosphotransferase, encoded by (bin_007_contig6_97715_98875_-) or (bin_007_contig6_98868_99332_-) or (bin_007_contig6_99329_100036_-) or (bin_007_contig27_174973_177156_-).
- H2O + pppGpp => H+ + phosphate + ppGpp in the cytosol. Guanosine 3'-diphosphate 5'-triphosphate 5'-phosphohydrolase, encoded by bin_007_contig26_40853_42286_-.
- ppGpp + H2O => diphosphate + GDP in the cytosol. Guanosine-3',5'-bis(diphosphate) 3'-pyrophosphohydrolase, encoded by (bin_007_contig6_97715_98875_-) or (bin_007_contig6_98868_99332_-) or (bin_007_contig6_99329_100036_-).
- pppGpp + H2O => GTP + diphosphate in the cytosol. guanosine 3'-diphosphate 5'-triphosphate 3'-diphosphatase, encoded by (bin_007_contig6_97715_98875_-) or (bin_007_contig6_98868_99332_-) or (bin_007_contig6_99329_100036_-).
- ATP + GDP => AMP + ppGpp + H+ in the cytosol. GDP diphosphokinase, encoded by (bin_007_contig6_97715_98875_-) or (bin_007_contig6_98868_99332_-) or (bin_007_contig6_99329_100036_-) or (bin_007_contig27_174973_177156_-).

Subsystem: ppGpp biosynthesis